Glyoxylate and dicarboxylate metabolism in an organism or community that the file does not name
Subsystem of bin16.mdl (vicru93/Community-scale-metabolic-modelling-in-AD), a genome-scale metabolic model of an organism or community that the file does not name. It holds 4 reactions and 7 genes.
The model file names no subsystems; reactions are grouped by the subsystem or pathway that their identifiers have in BiGG, VMH, KEGG or MetaCyc, so a group may be only a fragment of its pathway.

1. hydrogen-peroxide:hydrogen-peroxide oxidoreductase, EC 1.11.1.6, 1.11.1.21
   2 H2O + O2 => 2 H2O2  (cytosol)
   Genes: bin16_IDBA_re-assembly_contigs.fa_assembly.RAST.CDS.1674_mRNA and bin16_IDBA_re-assembly_contigs.fa_assembly.RAST.CDS.1674

2. 4-hydroxy-2-oxoglutarate glyoxylate-lyase (pyruvate-forming), EC 4.1.3.42, 4.1.3.16
   4-Hydroxy-2-oxoglutarate <=> Pyruvate + Glyoxalate  (cytosol)
   Genes: bin16_IDBA_re-assembly_contigs.fa_assembly.RAST.CDS.251

3. aldehyde dehydrogenase (glyoxylate, NAD)
   H2O + NAD + Glyoxalate <=> NADH + 2 H+ + Oxalate  (cytosol)
   Genes: bin16_IDBA_re-assembly_contigs.fa_assembly.RAST.CDS.734 and bin16_IDBA_re-assembly_contigs.fa_assembly.RAST.CDS.734_mRNA

4. 10-Formyltetrahydrofolate amidohydrolase, EC 3.5.1.10
   H2O + 10-Formyltetrahydrofolate => Formate + H+ + Tetrahydrofolate  (cytosol)
   Genes: bin16_IDBA_re-assembly_contigs.fa_assembly.RAST.CDS.20_mRNA and bin16_IDBA_re-assembly_contigs.fa_assembly.RAST.CDS.20

Genes: bin16_IDBA_re-assembly_contigs.fa_assembly.RAST.CDS.734, bin16_IDBA_re-assembly_contigs.fa_assembly.RAST.CDS.734_mRNA, bin16_IDBA_re-assembly_contigs.fa_assembly.RAST.CDS.1674_mRNA, bin16_IDBA_re-assembly_contigs.fa_assembly.RAST.CDS.1674, bin16_IDBA_re-assembly_contigs.fa_assembly.RAST.CDS.251, bin16_IDBA_re-assembly_contigs.fa_assembly.RAST.CDS.20_mRNA, bin16_IDBA_re-assembly_contigs.fa_assembly.RAST.CDS.20